# Polyketide sugar unit biosynthesis - Stenotrophomonas maltophilia JV3
KEGG pathway buj00523
Organism: Stenotrophomonas maltophilia JV3 (Prokaryotes > Bacteria > other Gammaproteobacteria > Stenotrophomonas)
The steps and any description are KEGG's general ones. This genome's genes are matched to them by orthology.
Class: Metabolism > Metabolism of terpenoids and polyketides

dTDP-L-Rha biosynthesis, Glc-1P => dTDP-L-Rha (module M00793, complete in this genome)
1. D-Glucose 1-phosphate => dTDP-glucose. dTTP + D-Glucose 1-phosphate <=> Diphosphate + dTDP-glucose (R02328, EC 2.7.7.24). Catalysed by glucose-1-phosphate thymidylyltransferase: BurJV3_0525.
2. dTDP-glucose => dTDP-4-oxo-6-deoxy-D-glucose. dTDP-glucose <=> dTDP-4-oxo-6-deoxy-D-glucose + H2O (R06513, EC 4.2.1.46). Catalysed by dTDP-glucose 4,6-dehydratase: BurJV3_0524.
3. dTDP-4-oxo-6-deoxy-D-glucose <=> dTDP-4-dehydro-beta-L-rhamnose (R06514, EC 5.1.3.13). Catalysed by dTDP-4-dehydrorhamnose 3,5-epimerase: BurJV3_0526.
4. dTDP-4-dehydro-beta-L-rhamnose => dTDP-L-rhamnose. dTDP-L-rhamnose + NADP+ <=> dTDP-4-dehydro-beta-L-rhamnose + NADPH + H+ (R02777, EC 1.1.1.133). Catalysed by dTDP-4-dehydrorhamnose reductase: BurJV3_0527.

Modules complete in this genome
dTDP-L-Rha biosynthesis, Glc-1P => dTDP-L-Rha (M00793)
